Cell Envelope Biosynthesis in an organism or community that the file does not name
Subsystem of SRR9220595.asm1 (Gibbons-Lab/2021_microbiome_course_data), a genome-scale metabolic model of an organism or community that the file does not name. It holds 52 reactions and 38 genes.
The model file names no subsystems; reactions are grouped by the subsystem or pathway that their identifiers have in BiGG, VMH, KEGG or MetaCyc, so a group may be only a fragment of its pathway.

1. 3-hydroxyacyl-[acyl-carrier-protein] dehydratase (n-C8:0), EC 2.3.1.-, 2.3.1.85, 2.3.1.86, 4.2.1.58, 4.2.1.59, 4.2.1.61
   (R)-3-Hydroxyoctanoyl-[acyl-carrier protein] -> H2O + Trans-Oct-2-enoyl-[acyl-carrier protein]  (cytosol)
   Genes: k141_461_220 or k141_467_69
   KEGG R04537; MetaNetX MNXR94888

2. Enoyl-[acyl-carrier-protein] reductase (NADH) (n-C8:0), EC 2.3.1.-
   H+ + Nicotinamide adenine dinucleotide - reduced + Trans-Oct-2-enoyl-[acyl-carrier protein] -> Nicotinamide adenine dinucleotide + Octanoyl-ACP (n-C8:0ACP)  (cytosol)
   Genes: k141_106_84
   MetaNetX MNXR97867

3. Fatty-acyl-ACP hydrolase, EC 3.1.2.21
   H2O + Octanoyl-ACP (n-C8:0ACP) -> Acyl carrier protein + H+ + Octanoate (n-C8:0)  (cytosol)
   Genes: k141_161_31
   MetaNetX MNXR99125

4. Acyl-[acyl-carrier-protein] synthetase  (n-C14:1), EC 6.2.1.20
   Acyl carrier protein + ATP + Tetradecenoate (n-C14:1) -> AMP + Diphosphate + Cis-tetradec-7-enoyl-[acyl-carrier protein] (n-C14:1)  (cytosol)
   Genes: k141_221_19 or (k141_221_19 and k141_345_63)
   MetaNetX MNXR95141

5. Fatty-acyl-ACP hydrolase, EC 3.1.2.14
   H2O + Cis-tetradec-7-enoyl-[acyl-carrier protein] (n-C14:1) -> Acyl carrier protein + H+ + Tetradecenoate (n-C14:1)  (cytosol)
   Genes: k141_161_31
   MetaNetX MNXR99093

6. Acyl-[acyl-carrier-protein] synthetase  (n-C16:1)
   Acyl carrier protein + ATP + Hexadecenoate (n-C16:1) -> AMP + Cis-hexadec-9-enoyl-[acyl-carrier protein] (n-C16:1) + Diphosphate  (cytosol)
   Genes: k141_221_19 or (k141_221_19 and k141_345_63)
   MetaNetX MNXR95143

7. Fatty-acyl-ACP hydrolase, EC 3.1.2.14
   H2O + Cis-hexadec-9-enoyl-[acyl-carrier protein] (n-C16:1) -> Acyl carrier protein + H+ + Hexadecenoate (n-C16:1)  (cytosol)
   Genes: k141_161_31
   MetaNetX MNXR99103

8. Acyl-[acyl-carrier-protein] synthetase  (n-C12:0), EC 6.2.1.
   Acyl carrier protein + ATP + Dodecanoate (n-C12:0) -> AMP + Dodecanoyl-ACP (n-C12:0ACP) + Diphosphate  (cytosol)
   Genes: k141_221_19 or (k141_221_19 and k141_345_63)
   MetaNetX MNXR95146

9. Fatty-acyl-ACP hydrolase, EC 3.1.2.21
   Dodecanoyl-ACP (n-C12:0ACP) + H2O -> Acyl carrier protein + Dodecanoate (n-C12:0) + H+  (cytosol)
   Genes: k141_161_31
   MetaNetX MNXR99087

10. Acyl-[acyl-carrier-protein] synthetase  (n-C8:0), EC 6.2.1.
   Acyl carrier protein + ATP + Octanoate (n-C8:0) -> AMP + Octanoyl-ACP (n-C8:0ACP) + Diphosphate  (cytosol)
   Genes: k141_221_19 or (k141_221_19 and k141_345_63)
   MetaNetX MNXR95148

11. Enoyl-[acyl-carrier-protein] reductase (NADPH) (n-C8:0), EC 2.3.1.86
   H+ + Nicotinamide adenine dinucleotide phosphate - reduced + Trans-Oct-2-enoyl-[acyl-carrier protein] -> Nicotinamide adenine dinucleotide phosphate + Octanoyl-ACP (n-C8:0ACP)  (cytosol)
   Genes: k141_106_84
   MetaNetX MNXR97868

12. D-alanine-D-alanine ligase (reversible), EC 6.3.2.4
   2 D-Alanine + ATP <-> ADP + D-Alanyl-D-alanine + H+ + Phosphate  (cytosol)
   Genes: k141_161_9 or k141_461_134
   Rhea 11224, 11225; KEGG R01150; MetaNetX MNXR95678

13. UDP-N-acetylmuramoyl-L-alanyl-D-glutamyl-meso-2,6-diaminopimeloyl-D-alanyl-D-alanine synthetase, EC 6.3.2.10
   D-Alanyl-D-alanine + ATP + UDP-N-acetylmuramoyl-L-alanyl-D-gamma-glutamyl-meso-2,6-diaminopimelate -> ADP + H+ + Phosphate + UDP-N-acetylmuramoyl-L-alanyl-D-glutamyl-meso-2,6-diaminopimeloyl-D-alanyl-D-alanine  (cytosol)
   Genes: k141_461_128
   MetaNetX MNXR105094

14. Phospho-N-acetylmuramoyl-pentapeptide-transferase (meso-2,6-diaminopimelate), EC 2.7.8.13
   Undecaprenyl phosphate + UDP-N-acetylmuramoyl-L-alanyl-D-glutamyl-meso-2,6-diaminopimeloyl-D-alanyl-D-alanine -> Undecaprenyl-diphospho-N-acetylmuramoyl-L-alanyl-D-glutamyl-meso-2,6-diaminopimeloyl-D-alanyl-D-alanine + UMP  (cytosol)
   Genes: k141_461_129
   MetaNetX MNXR102373

15. UDP-N-acetylglucosamine-N-acetylmuramyl-(pentapeptide)pyrophosphoryl-undecaprenol N-acetylglucosamine transferase, EC 2.4.1.227
   UDP-N-acetyl-D-glucosamine + Undecaprenyl-diphospho-N-acetylmuramoyl-L-alanyl-D-glutamyl-meso-2,6-diaminopimeloyl-D-alanyl-D-alanine -> H+ + Undecaprenyl-diphospho-N-acetylmuramoyl-(N-acetylglucosamine)-L-ala-D-glu-meso-2,6-diaminopimeloyl-D-ala-D-ala + UDP  (cytosol)
   Genes: k141_461_132
   Rhea 31227, 31228; KEGG R05032, R06174; MetaNetX MNXR139325

16. Ethanolamine ammonia-lyase, EC 4.3.1.7
   Ethanolamine -> Acetaldehyde + Ammonium  (cytosol)
   Genes: k141_352_38 or (k141_352_37 and k141_352_38)
   Rhea 15313, 15314; KEGG R00749; MetaNetX MNXR97968

17. Fatty-acid-CoA ligase (decanoate transport via vectoral Co-A coupling)
   ATP [cytosol] + Coenzyme A [cytosol] + Decanoate (n-C10:0) [periplasm] + H+ [periplasm] -> AMP [cytosol] + Decanoyl-CoA (n-C10:0CoA) [cytosol] + H+ [cytosol] + Diphosphate [cytosol]
   Genes: k141_219_53 or k141_461_81 or k141_745_174 or k141_745_71
   MetaNetX MNXR99142

18. Fatty-acid-CoA thioesterase (decanoate), EC 3.1.2.2
   Decanoyl-CoA (n-C10:0CoA) + H2O -> Coenzyme A + Decanoate (n-C10:0) + H+  (cytosol)
   Genes: k141_161_79
   MetaNetX MNXR99127

19. Fatty-acid-CoA ligase (dodecanoate transport via vectoral Co-A coupling)
   ATP [cytosol] + Coenzyme A [cytosol] + Dodecanoate (n-C12:0) [periplasm] + H+ [periplasm] -> AMP [cytosol] + Dodecanoyl-CoA (n-C12:0CoA) [cytosol] + H+ [cytosol] + Diphosphate [cytosol]
   Genes: k141_219_53 or k141_461_81 or k141_745_174 or k141_745_71
   MetaNetX MNXR99144

20. Fatty-acid-CoA thioesterase (dodecanoate), EC 3.1.2.2
   Dodecanoyl-CoA (n-C12:0CoA) + H2O -> Coenzyme A + Dodecanoate (n-C12:0) + H+  (cytosol)
   Genes: k141_161_79
   MetaNetX MNXR99128

21. Fatty-acid-CoA ligase (tetradecanoate transport via vectoral Co-A coupling)
   ATP [cytosol] + Coenzyme A [cytosol] + H+ [periplasm] + Tetradecanoate (n-C14:0) [periplasm] -> AMP [cytosol] + H+ [cytosol] + Diphosphate [cytosol] + Tetradecanoyl-CoA (n-C14:0CoA) [cytosol]
   Genes: k141_219_53 or k141_461_81 or k141_745_174 or k141_745_71
   MetaNetX MNXR99147

22. Fatty-acid-CoA thioesterase (tetradecanoate), EC 3.1.2.2
   H2O + Tetradecanoyl-CoA (n-C14:0CoA) -> Coenzyme A + H+ + Tetradecanoate (n-C14:0)  (cytosol)
   Genes: k141_161_79
   MetaNetX MNXR99129

23. Fatty-acid-CoA ligase (tetradecenoate transport via vectoral Co-A coupling)
   ATP [cytosol] + Coenzyme A [cytosol] + H+ [periplasm] + Tetradecenoate (n-C14:1) [periplasm] -> AMP [cytosol] + H+ [cytosol] + Diphosphate [cytosol] + Tetradecenoyl-CoA (n-C14:1CoA) [cytosol]
   Genes: k141_219_53 or k141_461_81 or k141_745_174 or k141_745_71
   MetaNetX MNXR99149

24. Fatty-acid-CoA thioesterase (tetradecenoate)
   H2O + Tetradecenoyl-CoA (n-C14:1CoA) -> Coenzyme A + H+ + Tetradecenoate (n-C14:1)  (cytosol)
   Genes: k141_161_79
   MetaNetX MNXR99130

25. Fatty-acid-CoA ligase (hexadecanoate transport via vectoral Co-A coupling)
   ATP [cytosol] + Coenzyme A [cytosol] + H+ [periplasm] + Hexadecanoate (n-C16:0) [periplasm] -> AMP [cytosol] + H+ [cytosol] + Palmitoyl-CoA (n-C16:0CoA) [cytosol] + Diphosphate [cytosol]
   Genes: k141_219_53 or k141_461_81 or k141_745_174 or k141_745_71
   Rhea 51716, 51717; MetaNetX MNXR99155

26. Fatty-acid-CoA thioesterase (hexadecanoate), EC 3.1.2.2, 3.1.2.22
   H2O + Palmitoyl-CoA (n-C16:0CoA) -> Coenzyme A + H+ + Hexadecanoate (n-C16:0)  (cytosol)
   Genes: k141_161_79
   Rhea 16645, 16646; KEGG R01274; MetaNetX MNXR99131

27. Fatty-acid-CoA ligase (hexadecenoate transport via vectoral Co-A coupling)
   ATP [cytosol] + Coenzyme A [cytosol] + H+ [periplasm] + Hexadecenoate (n-C16:1) [periplasm] -> AMP [cytosol] + H+ [cytosol] + Hexadecenoyl-CoA (n-C16:1CoA) [cytosol] + Diphosphate [cytosol]
   Genes: k141_219_53 or k141_461_81 or k141_745_174 or k141_745_71
   MetaNetX MNXR99158

28. Fatty-acid-CoA thioesterase (hexadecenoate)
   H2O + Hexadecenoyl-CoA (n-C16:1CoA) -> Coenzyme A + H+ + Hexadecenoate (n-C16:1)  (cytosol)
   Genes: k141_161_79
   MetaNetX MNXR99132

29. Fatty-acid-CoA ligase (octadecanoate transport via vectoral Co-A coupling)
   ATP [cytosol] + Coenzyme A [cytosol] + H+ [periplasm] + Octadecanoate (n-C18:0) [periplasm] -> AMP [cytosol] + H+ [cytosol] + Diphosphate [cytosol] + Stearoyl-CoA (n-C18:0CoA) [cytosol]
   Genes: k141_219_53 or k141_461_81 or k141_745_174 or k141_745_71
   Rhea 51720, 51721; MetaNetX MNXR99167

30. Fatty-acid-CoA thioesterase (octadecanoate), EC 3.1.2.2
   H2O + Stearoyl-CoA (n-C18:0CoA) -> Coenzyme A + H+ + Octadecanoate (n-C18:0)  (cytosol)
   Genes: k141_161_79
   Rhea 30139, 30140; KEGG R08174; MetaNetX MNXR99133

31. Fatty-acid-CoA ligase (octadecenoate transport via vectoral Co-A coupling)
   ATP [cytosol] + Coenzyme A [cytosol] + H+ [periplasm] + Octadecenoate (n-C18:1) [periplasm] -> AMP [cytosol] + H+ [cytosol] + Octadecenoyl-CoA (n-C18:1CoA) [cytosol] + Diphosphate [cytosol]
   Genes: k141_219_53 or k141_461_81 or k141_745_174 or k141_745_71
   MetaNetX MNXR99173

32. Fatty-acid-CoA thioesterase (octadecenoate)
   H2O + Octadecenoyl-CoA (n-C18:1CoA) -> Coenzyme A + H+ + Octadecenoate (n-C18:1)  (cytosol)
   Genes: k141_161_79
   MetaNetX MNXR99134

33. Fatty-acid-CoA ligase (hexanoate transport via vectoral Co-A coupling)
   ATP [cytosol] + Coenzyme A [cytosol] + H+ [periplasm] + Hexanoate (n-C6:0) [periplasm] -> AMP [cytosol] + H+ [cytosol] + Hexanoyl-CoA (n-C6:0CoA) [cytosol] + Diphosphate [cytosol]
   Genes: k141_219_53 or k141_461_81 or k141_745_174 or k141_745_71
   MetaNetX MNXR99204

34. Fatty-acid-CoA thioesterase (hexanoate)
   H2O + Hexanoyl-CoA (n-C6:0CoA) -> Coenzyme A + H+ + Hexanoate (n-C6:0)  (cytosol)
   Genes: k141_161_79
   MetaNetX MNXR99139

35. Fatty-acid-CoA ligase (octanoate transport via vectoral Co-A coupling)
   ATP [cytosol] + Coenzyme A [cytosol] + H+ [periplasm] + Octanoate (n-C8:0) [periplasm] -> AMP [cytosol] + H+ [cytosol] + Octanoyl-CoA (n-C8:0CoA) [cytosol] + Diphosphate [cytosol]
   Genes: k141_219_53 or k141_461_81 or k141_745_174 or k141_745_71
   Rhea 51824, 51825; MetaNetX MNXR99206

36. Fatty-acid-CoA thioesterase (octanoate)
   H2O + Octanoyl-CoA (n-C8:0CoA) -> Coenzyme A + H+ + Octanoate (n-C8:0)  (cytosol)
   Genes: k141_161_79
   Rhea 30143, 30144; MetaNetX MNXR99140

37. Glucosamine-1-phosphate N-acetyltransferase, EC 2.3.1.157, 2.3.1.4
   Acetyl-CoA + D-Glucosamine 1-phosphate -> N-Acetyl-D-glucosamine 1-phosphate + Coenzyme A + H+  (cytosol)
   Genes: k141_475_14
   MetaNetX MNXR99841

38. UDP-N-acetylglucosamine diphosphorylase, EC 2.7.7.23
   N-Acetyl-D-glucosamine 1-phosphate + H+ + UTP -> Diphosphate + UDP-N-acetyl-D-glucosamine  (cytosol)
   Genes: k141_475_14
   MetaNetX MNXR105033

39. UDP-N-acetylglucosamine 1-carboxyvinyltransferase, EC 2.5.1.7
   Phosphoenolpyruvate + UDP-N-acetyl-D-glucosamine -> Phosphate + UDP-N-acetyl-3-O-(1-carboxyvinyl)-D-glucosamine  (cytosol)
   Genes: k141_342_49
   Rhea 18681, 18682; KEGG R00660; MetaNetX MNXR105032

40. UDP-N-acetylenolpyruvoylglucosamine reductase, EC 1.3.1.98
   H+ + Nicotinamide adenine dinucleotide phosphate - reduced + UDP-N-acetyl-3-O-(1-carboxyvinyl)-D-glucosamine -> Nicotinamide adenine dinucleotide phosphate + UDP-N-acetylmuramate  (cytosol)
   Genes: k141_196_1 or k141_429_120
   Rhea 12248, 12249; KEGG R03192; MetaNetX MNXR141027

41. UDP-N-acetylmuramoyl-L-alanine synthetase, EC 6.3.2.8
   L-Alanine + ATP + UDP-N-acetylmuramate -> ADP + H+ + Phosphate + UDP-N-acetylmuramoyl-L-alanine  (cytosol)
   Genes: k141_461_133 or k141_472_24
   Rhea 23372, 23373; KEGG R03193; MetaNetX MNXR141024

42. UDP-N-acetylmuramoyl-L-alanyl-D-glutamate synthetase, EC 6.3.2.9
   ATP + D-Glutamate + UDP-N-acetylmuramoyl-L-alanine -> ADP + H+ + Phosphate + UDP-N-acetylmuramoyl-L-alanyl-D-glutamate  (cytosol)
   Genes: k141_461_130
   Rhea 16429, 16430; KEGG R02783; MetaNetX MNXR105038

43. UDP-N-acetylmuramoyl-L-alanyl-D-glutamyl-meso-2,6-diaminopimelate synthetase, EC 6.3.2.13
   Meso-2,6-Diaminoheptanedioate + ATP + UDP-N-acetylmuramoyl-L-alanyl-D-glutamate -> ADP + H+ + Phosphate + UDP-N-acetylmuramoyl-L-alanyl-D-gamma-glutamyl-meso-2,6-diaminopimelate  (cytosol)
   Genes: k141_461_127
   MetaNetX MNXR105013

44. UTP-glucose-1-phosphate uridylyltransferase (irreversible), EC 2.7.7.64, 2.7.7.9
   D-Glucose 1-phosphate + H+ + UTP -> Diphosphate + UDPglucose  (cytosol)
   Genes: k141_423_5 or k141_504_24 or (k141_423_5 and k141_529_3)
   Rhea 19889, 19890; KEGG R00289; MetaNetX MNXR143121

45. Glutamine-fructose-6-phosphate transaminase, EC 2.6.1.16
   D-Fructose 6-phosphate + L-Glutamine -> D-Glucosamine 6-phosphate + L-Glutamate  (cytosol)
   Genes: k141_475_13
   MetaNetX MNXR100107

46. Phosphoglucosamine mutase, EC 5.4.2.10
   D-Glucosamine 1-phosphate <-> D-Glucosamine 6-phosphate  (cytosol)
   Genes: k141_342_36
   Rhea 23424, 23425; KEGG R02060; MetaNetX MNXR102526

47. Glutamate racemase, EC 5.1.1.3
   D-Glutamate <-> L-Glutamate  (cytosol)
   Genes: k141_1_109
   Rhea 12813, 12814; KEGG R00260; MetaNetX MNXR100288

48. Myo-inositol 1-phosphatase, EC 3.1.3.25
   H2O + 1D-myo-Inositol 1-phosphate -> Myo-Inositol + Phosphate  (cytosol)
   Genes: k141_352_179 or k141_472_10
   Rhea 27670, 27671; KEGG R01185; MetaNetX MNXR101570

49. Undecaprenyl-diphosphatase
   H2O + Undecaprenyl diphosphate -> H+ + Phosphate + Undecaprenyl phosphate  (cytosol)
   Genes: k141_106_95 or k141_139_93 or k141_220_58
   Rhea 17069, 17070; MetaNetX MNXR105042

50. Undecaprenyl-diphosphatase (periplasm)
   H2O + Undecaprenyl diphosphate -> H+ + Phosphate + Undecaprenyl phosphate  (extracellular space)
   Genes: k141_139_93
   Rhea 17069, 17070; MetaNetX MNXR105042

51. GDP-mannose phyrophosphatase, EC 3.6.1.-, 3.6.1.21
   GDP-D-mannose + H2O -> GMP + 2 H+ + D-Mannose 1-phosphate  (cytosol)
   Genes: k141_352_55
   Rhea 27978, 27979; KEGG R00881; MetaNetX MNXR100092

52. Mannose-1-phosphate guanylyltransferase (GDP), EC 2.7.7.22
   GDP + H+ + D-Mannose 1-phosphate -> GDP-D-mannose + Phosphate  (cytosol)
   Genes: k141_504_24
   Rhea 12905, 12906; KEGG R00883; MetaNetX MNXR101376